Gut microbiome atlas model msp_0305: Drug metabolism - other enzymes
Organism: Roseburia sp. CAG:303 (metagenomic species pangenome msp_0305)
11 reactions.
The model file names no subsystems; reactions are grouped by the subsystem or pathway that their identifiers have in BiGG, VMH, KEGG or MetaCyc, so a group may be only a fragment of its pathway.

1. 5'-deoxy-5-fluorocytidine aminohydrolase (rxn11749), EC 3.5.4.5
   NH3 + Doxifluridine => H2O + H+ + 5'-Deoxy-5-fluorocytidine  (cytosol)

2. alpha-fluoro-beta-ureidopropionic acid amidohydrolase (rxn11756), EC 3.5.1.6
   H2O + 2 H+ + 2-Fluoro-3-ureidopropionic acid => CO2 + NH3 + alpha-Fluoro-beta-alanine  (cytosol)

3. 5-fluorouridine:phosphate alpha-D-ribosyltransferase (rxn11757), EC 2.4.2.3
   Ribose 1-phosphate + 5-FU <=> Phosphate + H+ + 5-Fluorouridine  (cytosol)

4. ATP:5-fluorouridine 5'-phosphotransferase (rxn11760), EC 2.7.1.48
   ATP + 5-Fluorouridine <=> ADP + 5-Fluorouridine monophosphate  (cytosol)

5. 5-fluorouridine monophosphate:diphosphate (rxn11759), EC 2.4.2.10
   PRPP + 5-FU => PPi + 5-Fluorouridine monophosphate  (cytosol)

6. 6-thioinosine 5'-monophosphate:diphosphate (rxn11765), EC 2.4.2.8
   PRPP + Mercaptopurine <=> PPi + 6-Thioinosine 5'-monophosphate  (cytosol)

7. 6-thioinosine 5'-monophosphate:NAD+ oxidoreductase (rxn11768), EC 1.1.1.205
   H2O + NAD + 6-Thioinosine 5'-monophosphate <=> NADH + H+ + 6-Thioxanthine 5'-monophosphate  (cytosol)

8. 6-methylthiopurine 5'-monophosphate ribonucleotide:diphosphate (rxn11766), EC 2.4.2.8
   PRPP + 6-Methylmercaptopurine => PPi + 6-Methylthioinosine-5'-monophosphate  (cytosol)

9. 6-thioguanosine monophosphate:diphosphate (rxn11773), EC 2.4.2.8
   PRPP + Thioguanine <=> PPi + 6-Thioguanosine monophosphate  (cytosol)

10. 6-thioxanthine 5'-monophosphate:L-glutamine amido-ligase (rxn11772), EC 6.3.5.2
   PPi + AMP + L-Glutamate + H+ + 6-Thioguanosine monophosphate => H2O + ATP + L-Glutamine + 6-Thioxanthine 5'-monophosphate  (cytosol)

11. SN38 glucuronide glucuronosohydrolase (rxn11788), EC 3.2.1.31
   H2O + SN-38G => Glucuronate + SN-38  (cytosol)